Sulfur metabolism in an organism or community that the file does not name
Subsystem of gapfilled_cpd00002_c0 (C-CoMP-STC/GEM-mit1002), a genome-scale metabolic model of an organism or community that the file does not name. It holds 3 reactions and 7 genes.
The model file names no subsystems; reactions are grouped by the subsystem or pathway that their identifiers have in BiGG, VMH, KEGG or MetaCyc, so a group may be only a fragment of its pathway.

- HCN + H2S2O3 ⇌ H+ + Sulfite + Thiocyanate in the cytosol. thiosulfate:cyanide sulfurtranserase (EC 2.8.1.1), encoded by 61.
- 3 H2O + 3 NADP + H2S ⇌ 3 NADPH + 3 H+ + Sulfite in the cytosol. hydrogen-sulfide:NADP+ oxidoreductase (EC 1.8.1.2, 1.8.2.2), encoded by 3267 and 3266.
- 3-phosphoadenylylsulfate + trdrd → Adenosine 3-5-bisphosphate + H+ + Sulfite + trdox in the cytosol. adenosine 3',5'-bisphosphate,sulfite:oxidized-thioredoxin oxidoreductase (3'-phosphoadenosine-5'-phosphosulfate -forming) (EC 1.8.4.8), encoded by 3265 or 2127 or 500 or 1266.

Genes: 61, 3265, 2127, 500, 1266, 3267, 3266